Path2Models BMID000000141027: Benzoxazinoid biosynthesis
Organism: Halalkalicoccus jeotgali (strain DSM 18796 / CECT 7217 / JCM 14584 / KCTC 4019 / B3)
1 reaction and 1 gene.
The model assigns no subsystems; reactions are grouped by the KEGG pathway of their KEGG reaction, so a group may be only a fragment of its pathway. Arrows are two-way because the pipeline did not curate directions.

reaction | equation | compartment | EC | gene rule | PMID
MNXR5141_i: (1S,2R)-1-C-(indol-3-yl)glycerol 3-phosphate D-glyceraldehyde-3-phosphate-lyase | indole + D-glyceraldehyde 3-phosphate ⇌ (1S,2R)-1-C-(indol-3-yl)glycerol 3-phosphate(2-) | intracellular | 4.1.2.8, 4.2.1.20 | trpA [HacjB3_14305] | -